Generic genome-scale metabolic model of Homo sapiens (QuantitativeBiology/ai-hackathon-humangem): Transport reactions (part 15 of 22)
Organism: Homo sapiens
4018 reactions and 538 genes.

- corticosterone [cytosol] ⇌ corticosterone [mitochondria]. transport of corticosterone (cytosol to mitochondria), no gene assigned.
- corticosterone [cytosol] ⇌ corticosterone [endoplasmic reticulum]. transport of corticosterone (cytosol to endoplasmic reticulum), no gene assigned.
- 3-mercaptolactate-cysteine-disulfide [cytosol] → 3-mercaptolactate-cysteine-disulfide [extracellular]. transport of 3-mercaptolactate-cysteine-disulfide (cytosol to extracellular), no gene assigned.
- beta-carotene [cytosol] ⇌ beta-carotene [extracellular]. transport of beta-carotene (cytosol to extracellular), no gene assigned.
- retinoyl-glucuronide [endoplasmic reticulum] → retinoyl-glucuronide [cytosol]. transport of retinoyl-glucuronide (cytosol to endoplasmic reticulum), no gene assigned.
- retinoyl-glucuronide [cytosol] → retinoyl-glucuronide [extracellular]. transport of retinoyl-glucuronide (cytosol to extracellular), no gene assigned.
- 13-cis-retinoate [cytosol] → 13-cis-retinoate [endoplasmic reticulum]. transport of 13-cis-retinoate (cytosol to endoplasmic reticulum), no gene assigned.
- 13-cis-retinoyl-glucuronide [endoplasmic reticulum] → 13-cis-retinoyl-glucuronide [cytosol]. transport of 13-cis-retinoyl-glucuronide (cytosol to endoplasmic reticulum), no gene assigned.
- 13-cis-retinoyl-glucuronide [cytosol] → 13-cis-retinoyl-glucuronide [extracellular]. transport of 13-cis-retinoyl-glucuronide (cytosol to extracellular), no gene assigned.
- dopamine-3-O-sulfate [cytosol] → dopamine-3-O-sulfate [extracellular]. transport of dopamine-3-O-sulfate (cytosol to extracellular), no gene assigned.
- sarcosine [cytosol] ⇌ sarcosine [mitochondria]. transport of sarcosine (cytosol to mitochondria), no gene assigned.
- 3 Na+ [extracellular] + selenate [extracellular] → 3 Na+ [cytosol] + selenate [cytosol]. transport of selenate (cytosol to extracellular), encoded by SLC13A1.
- methanol [cytosol] ⇌ methanol [lysosome]. transport of methanol (cytosol to lysosome), no gene assigned.
- ethanol [cytosol] ⇌ ethanol [peroxisome]. transport of ethanol (cytosol to peroxisome), no gene assigned.
- D-tagatose [extracellular] → D-tagatose [cytosol]. transport of D-tagatose (cytosol to extracellular), no gene assigned. PMID 33715524.
- galactose [lysosome] → galactose [cytosol]. transport of galactose (cytosol to lysosome), no gene assigned.
- galactose [cytosol] ⇌ galactose [extracellular]. transport of galactose (cytosol to extracellular), encoded by SLC2A3 or SLC2A1 or SLC2A2 or SLC2A10. PMID 11780753, 11882499, 12750891, 16669350, 1701966, 3399500.
- galactose [extracellular] + Na+ [extracellular] → galactose [cytosol] + Na+ [cytosol]. transport of galactose (cytosol to extracellular), no gene assigned.
- galactose [extracellular] + 2 H+ [extracellular] ⇌ galactose [cytosol] + 2 H+ [cytosol]. D-Galactose Transport via Proton Symport (EC 2.4.1.92), no gene assigned. PMID 11024018, 11034615, 12748858, 2490366, 8063771.
- galactose [extracellular] + 2 Na+ [extracellular] → galactose [cytosol] + 2 Na+ [cytosol]. transport of galactose (cytosol to extracellular), encoded by SLC5A1.
- GSH [cytosol] → GSH [mitochondria]. transport of GSH (cytosol to mitochondria), encoded by SLC25A39 or SLC25A40. PMID 25637873, 34707288, 35513392.
- hydroxypyruvate [cytosol] ⇌ hydroxypyruvate [mitochondria]. transport of hydroxypyruvate (cytosol to mitochondria), no gene assigned.
- imidazole-4-acetaldehyde [cytosol] ⇌ imidazole-4-acetaldehyde [mitochondria]. transport of imidazole-4-acetaldehyde (cytosol to mitochondria), no gene assigned.
- nicotinamide D-ribonucleotide [cytosol] ⇌ nicotinamide D-ribonucleotide [nucleus]. transport of nicotinamide D-ribonucleotide (cytosol to nucleus), no gene assigned.
- PAP [Golgi apparatus] → PAP [cytosol]. transport of PAP (cytosol to Golgi apparatus), no gene assigned.
- phenylacetylglutamine [cytosol] ⇌ phenylacetylglutamine [extracellular]. transport of phenylacetylglutamine (cytosol to extracellular), no gene assigned.
- PI pool [cytosol] ⇌ PI pool [nucleus]. transport of PI pool (cytosol to nucleus), no gene assigned. PMID 29937227, 32530796. Lipid with no transporter: the outer nuclear membrane is continuous with the ER and joins the inner nuclear membrane at the nuclear pores, so the lipid reaches the nuclear envelope and inner nuclear membrane by lateral diffusion in this continuous membrane (PMID:29937227, PMID:32530796).
- Pi [Golgi apparatus] → Pi [cytosol]. transport of Pi (cytosol to Golgi apparatus), no gene assigned.
- phosphatidylinositol-4,5-bisphosphate [cytosol] ⇌ phosphatidylinositol-4,5-bisphosphate [nucleus]. transport of phosphatidylinositol-4,5-bisphosphate (cytosol to nucleus), no gene assigned. PMID 29937227, 32530796. Lipid with no transporter: the outer nuclear membrane is continuous with the ER and joins the inner nuclear membrane at the nuclear pores, so the lipid reaches the nuclear envelope and inner nuclear membrane by lateral diffusion in this continuous membrane (PMID:29937227, PMID:32530796).
- 1-phosphatidyl-1D-myo-inositol-4-phosphate [cytosol] ⇌ 1-phosphatidyl-1D-myo-inositol-4-phosphate [nucleus]. transport of 1-phosphatidyl-1D-myo-inositol-4-phosphate (cytosol to nucleus), no gene assigned. PMID 29937227, 32530796. Lipid with no transporter: the outer nuclear membrane is continuous with the ER and joins the inner nuclear membrane at the nuclear pores, so the lipid reaches the nuclear envelope and inner nuclear membrane by lateral diffusion in this continuous membrane (PMID:29937227, PMID:32530796).
- 1D-myo-inositol-1,3,4,5,6-pentakisphosphate [cytosol] ⇌ 1D-myo-inositol-1,3,4,5,6-pentakisphosphate [nucleus]. transport of 1D-myo-inositol-1,3,4,5,6-pentakisphosphate (cytosol to nucleus), no gene assigned.
- 1D-myo-inositol-1,3,4,6-tetrakisphosphate [cytosol] ⇌ 1D-myo-inositol-1,3,4,6-tetrakisphosphate [nucleus]. transport of 1D-myo-inositol-1,3,4,6-tetrakisphosphate (cytosol to nucleus), no gene assigned.
- 1D-myo-inositol-1,4-bisphosphate [cytosol] ⇌ 1D-myo-inositol-1,4-bisphosphate [nucleus]. transport of 1D-myo-inositol-1,4-bisphosphate (cytosol to nucleus), no gene assigned.
- myo-inositol-hexakisphosphate [cytosol] ⇌ myo-inositol-hexakisphosphate [nucleus]. transport of myo-inositol-hexakisphosphate (cytosol to nucleus), no gene assigned.
- 1D-myo-inositol-bisdiphosphate-tetrakisphosphate [cytosol] ⇌ 1D-myo-inositol-bisdiphosphate-tetrakisphosphate [nucleus]. transport of 1D-myo-inositol-bisdiphosphate... (cytosol to nucleus), no gene assigned.
- triphosphate [cytosol] ⇌ triphosphate [nucleus]. transport of triphosphate (cytosol to nucleus), no gene assigned.
- dehydroascorbic acid [cytosol] ⇌ dehydroascorbic acid [extracellular]. transport of dehydroascorbic acid (cytosol to extracellular), encoded by SLC2A3 or SLC2A1 or SLC2A4.
- thiocyanate [mitochondria] → thiocyanate [cytosol]. transport of thiocyanate (cytosol to mitochondria), no gene assigned.
- thiocyanate [cytosol] ⇌ thiocyanate [extracellular]. transport of thiocyanate (cytosol to extracellular), no gene assigned.
- 3,5,3-triiodothyronine-4-sulfate [cytosol] → 3,5,3-triiodothyronine-4-sulfate [extracellular]. transport of 3,5,3-triiodothyronine-4-sulfate (cytosol to extracellular), no gene assigned.
- ATP [cytosol] + H2O [cytosol] + testosterone glucuronide [cytosol] → ADP [cytosol] + H+ [cytosol] + Pi [cytosol] + testosterone glucuronide [extracellular]. transport of testosterone glucuronide (cytosol to extracellular), encoded by ABCC1.
- testosterone glucuronide [cytosol] ⇌ testosterone glucuronide [endoplasmic reticulum]. transport of testosterone glucuronide (cytosol to endoplasmic reticulum), no gene assigned.
- testosterone [cytosol] ⇌ testosterone [extracellular]. transport of testosterone (cytosol to extracellular), no gene assigned.
- 3 Na+ [extracellular] + thiosulfate [extracellular] → 3 Na+ [cytosol] + thiosulfate [cytosol]. transport of thiosulfate (cytosol to extracellular), encoded by SLC13A1.
- thromboxane A2 [cytosol] ⇌ thromboxane A2 [extracellular]. transport of thromboxane A2 (cytosol to extracellular), no gene assigned.
- thromboxane A2 [cytosol] ⇌ thromboxane A2 [endoplasmic reticulum]. transport of thromboxane A2 (cytosol to endoplasmic reticulum), no gene assigned.
- UDP-galactose [cytosol] → UDP-galactose [Golgi apparatus]. transport of UDP-galactose (cytosol to Golgi apparatus), no gene assigned.
- UDP [cytosol] ⇌ UDP [lysosome]. transport of UDP (cytosol to lysosome), no gene assigned.
- urate [peroxisome] → urate [cytosol]. transport of urate (cytosol to peroxisome), encoded by PXMP2. PMID 19352492. PXMP2 forms a non-selective pore in the peroxisomal membrane; Pxmp2-/- mice keep part of this permeability (PMID:19352492)
- 12-hydroxydodecanoic acid [cytosol] ⇌ 12-hydroxydodecanoic acid [extracellular]. transport of 12-hydroxydodecanoic acid (cytosol to extracellular), no gene assigned.
- 14-hydroxytetradecanoic acid [cytosol] ⇌ 14-hydroxytetradecanoic acid [extracellular]. transport of 14-hydroxytetradecanoic acid (cytosol to extracellular), no gene assigned.
- 16-hydroxyhexadecanoic acid [cytosol] ⇌ 16-hydroxyhexadecanoic acid [extracellular]. transport of 16-hydroxyhexadecanoic acid (cytosol to extracellular), no gene assigned.
- 19-hydroxytestosterone [cytosol] ⇌ 19-hydroxytestosterone [extracellular]. transport of 19-hydroxytestosterone (cytosol to extracellular), no gene assigned.
- aflatoxin B1-exo-8,9-epoxide [cytosol] ⇌ aflatoxin B1-exo-8,9-epoxide [extracellular]. transport of aflatoxin B1-exo-8,9-epoxide (cytosol to extracellular), no gene assigned.
- estradiol-17beta [cytosol] ⇌ estradiol-17beta [extracellular]. transport of estradiol-17beta (cytosol to extracellular), no gene assigned.
- IV3NeuAc,III3Fuc-nLc4Cer [cytosol] ⇌ IV3NeuAc,III3Fuc-nLc4Cer [extracellular]. transport of IV3NeuAc,III3Fuc-nLc4Cer (cytosol to extracellular), no gene assigned.
- IV3NeuAc,III3Fuc-nLc4Cer [cytosol] ⇌ IV3NeuAc,III3Fuc-nLc4Cer [Golgi apparatus]. transport of IV3NeuAc,III3Fuc-nLc4Cer (cytosol to Golgi apparatus), no gene assigned.
- 6-deoxy-L-galactose [lysosome] → 6-deoxy-L-galactose [cytosol]. transport of 6-deoxy-L-galactose (cytosol to lysosome), no gene assigned.
- globoside [cytosol] ⇌ globoside [extracellular]. transport of globoside (cytosol to extracellular), no gene assigned.
- GD1beta [cytosol] ⇌ GD1beta [Golgi apparatus]. transport of GD1beta (cytosol to Golgi apparatus), no gene assigned.
- GD1beta [cytosol] ⇌ GD1beta [extracellular]. transport of GD1beta (cytosol to extracellular), no gene assigned.
- GD1c [cytosol] ⇌ GD1c [Golgi apparatus]. transport of GD1c (cytosol to Golgi apparatus), no gene assigned.
- GD1c [cytosol] ⇌ GD1c [extracellular]. transport of GD1c (cytosol to extracellular), no gene assigned.
- glucose [lysosome] → glucose [cytosol]. transport of glucose (cytosol to lysosome), no gene assigned.
- glucose [extracellular] + 2 H+ [extracellular] ⇌ glucose [cytosol] + 2 H+ [cytosol]. Transport of D-Glucose via Proton Symport (EC 3.2.1.50), encoded by SLC5A1. PMID 11024018, 11034615, 12748858, 2490366, 8063771.
- glucose [cytosol] ⇌ glucose [endoplasmic reticulum]. transport of glucose (cytosol to endoplasmic reticulum), encoded by SLC2A1. PMID 11780753, 11780754, 11882499, 16314530, 16669350, 9770484.
- glucose [endoplasmic reticulum] → glucose [extracellular]. Glucose Transport via Membrane Vesicle (EC 3.2.1.31), no gene assigned. PMID 11882499.
- glucose [cytosol] ⇌ glucose [extracellular]. transport of glucose (cytosol to extracellular), encoded by SLC2A3 or SLC2A9 or SLC2A1 or SLC2A11 or SLC2A8 or SLC2A5 or SLC2A12 or SLC2A6 or SLC2A2 or SLC2A14 or SLC2A4 or SLC2A7 or SLC2A10. PMID 11780753, 11780754, 11882499, 16314530, 16669350, 9770484.
- glucose [extracellular] + Na+ [extracellular] → glucose [cytosol] + Na+ [cytosol]. transport of glucose (cytosol to extracellular), encoded by SLC5A9 or SLC5A2 or SLC5A10 or SLC5A11. PMID 12748858.
- glucose [cytosol] ⇌ glucose [Golgi apparatus]. transport of glucose (cytosol to Golgi apparatus), encoded by SLC2A1.
- glucose [extracellular] + 2 Na+ [extracellular] → glucose [cytosol] + 2 Na+ [cytosol]. transport of glucose (cytosol to extracellular), encoded by SLC5A1.
- betaine [extracellular] + 2 Na+ [extracellular] → betaine [cytosol] + 2 Na+ [cytosol]. transport of betaine (cytosol to extracellular), encoded by SLC6A12.
- ATP [cytosol] + H2O [cytosol] + K+ [extracellular] → ADP [cytosol] + H+ [extracellular] + K+ [cytosol] + Pi [cytosol]. H+/K+-exchanging ATPase (EC 7.2.2.19), encoded by (ATP4A and ATP4B) or (ATP12A and ATP4B). PMID 11341842, 2160952.
- glycerate [cytosol] → glycerate [extracellular]. transport of glycerate (cytosol to extracellular), no gene assigned.
- GP1calpha [cytosol] ⇌ GP1calpha [Golgi apparatus]. transport of GP1calpha (cytosol to Golgi apparatus), no gene assigned.
- GP1calpha [cytosol] ⇌ GP1calpha [extracellular]. transport of GP1calpha (cytosol to extracellular), no gene assigned.
- GP1c [cytosol] ⇌ GP1c [Golgi apparatus]. transport of GP1c (cytosol to Golgi apparatus), no gene assigned.
- GP1c [cytosol] ⇌ GP1c [extracellular]. transport of GP1c (cytosol to extracellular), no gene assigned.
- GQ1balpha [cytosol] ⇌ GQ1balpha [extracellular]. transport of GQ1balpha (cytosol to extracellular), no gene assigned.
- GQ1balpha [cytosol] ⇌ GQ1balpha [Golgi apparatus]. transport of GQ1balpha (cytosol to Golgi apparatus), no gene assigned.
- GQ1b [cytosol] ⇌ GQ1b [extracellular]. transport of GQ1b (cytosol to extracellular), no gene assigned.
- GQ1b [cytosol] ⇌ GQ1b [Golgi apparatus]. transport of GQ1b (cytosol to Golgi apparatus), no gene assigned.
- GT1a [cytosol] ⇌ GT1a [extracellular]. transport of GT1a (cytosol to extracellular), no gene assigned.
- GT1a [cytosol] ⇌ GT1a [Golgi apparatus]. transport of GT1a (cytosol to Golgi apparatus), no gene assigned.
- 4-hydroxy-17beta-estradiol [cytosol] ⇌ 4-hydroxy-17beta-estradiol [extracellular]. transport of 4-hydroxy-17beta-estradiol (cytosol to extracellular), no gene assigned.
- 4-hydroxy-17beta-estradiol [cytosol] ⇌ 4-hydroxy-17beta-estradiol [endoplasmic reticulum]. transport of 4-hydroxy-17beta-estradiol (cytosol to endoplasmic reticulum), no gene assigned.
- 4-hydroxyphenylacetate [cytosol] ⇌ 4-hydroxyphenylacetate [extracellular]. transport of 4-hydroxyphenylacetate (cytosol to extracellular), no gene assigned.
- H+ [cytosol] + L-iduronic acid [cytosol] ⇌ H+ [lysosome] + L-iduronic acid [lysosome]. transport of L-iduronic acid (cytosol to lysosome), encoded by SLC17A5.
- lactose [Golgi apparatus] → lactose [cytosol]. transport of lactose (cytosol to Golgi apparatus), no gene assigned.
- lactose [cytosol] ⇌ lactose [lysosome]. transport of lactose (cytosol to lysosome), no gene assigned.
- mannose [endoplasmic reticulum] → mannose [cytosol]. transport of mannose (cytosol to endoplasmic reticulum), no gene assigned.
- mannose [Golgi apparatus] → mannose [cytosol]. transport of mannose (cytosol to Golgi apparatus), no gene assigned.
- methanol [cytosol] ⇌ methanol [endoplasmic reticulum]. transport of methanol (cytosol to endoplasmic reticulum), no gene assigned.
- Na+ [extracellular] + NH3 [cytosol] → Na+ [cytosol] + NH3 [extracellular]. transport of Na+ and NH3 (cytosol to extracellular), no gene assigned.
- NH3 [cytosol] ⇌ NH3 [peroxisome]. transport of NH3 (cytosol to peroxisome), no gene assigned.
- (1R,2S)-naphthalene 1,2-oxide [cytosol] ⇌ (1R,2S)-naphthalene 1,2-oxide [extracellular]. transport of (1R,2S)-naphthalene 1,2-oxide (cytosol to extracellular), no gene assigned.
- progesterone [cytosol] ⇌ progesterone [extracellular]. transport of progesterone (cytosol to extracellular), no gene assigned.
- FMN + H2O → Pi + riboflavin in the extracellular. Acid Phosphatase (FMN), Extracellular, encoded by ALPI.
- riboflavin [cytosol] ⇌ riboflavin [extracellular]. transport of riboflavin (cytosol to extracellular), no gene assigned.
- ATP [cytosol] + H2O [cytosol] + riboflavin [extracellular] → ADP [cytosol] + H+ [cytosol] + Pi [cytosol] + riboflavin [cytosol]. transport of riboflavin (cytosol to extracellular), encoded by SLC52A3.
- ATP [cytosol] + H2O [cytosol] + riboflavin [cytosol] → ADP [cytosol] + H+ [cytosol] + Pi [cytosol] + riboflavin [extracellular]. Secretion of Riboflavin, encoded by SLC52A1 or SLC52A2. PMID 21854757, 20463145, 8504119. https://doi.org/10.1258/000456306775141713 chapter 12, page 291-292
- H+ [cytosol] + K+ [extracellular] ⇌ H+ [extracellular] + K+ [cytosol]. K Transport, no gene assigned.
- NAD+ [cytosol] ⇌ NAD+ [mitochondria]. Transport of NAD into Mitochondria, no gene assigned.
- H2O + pantetheine → cysteamine + pantothenate in the extracellular. (R)-Pantetheine Amidohydrolase, no gene assigned.
- cysteamine + O2 → H+ + hypotaurine in the extracellular. Cysteamine:Oxygen Oxidoreductase, Extracellular, no gene assigned.
- Na+ [extracellular] + pantothenate [extracellular] → Na+ [cytosol] + pantothenate [cytosol]. transport of pantothenate (cytosol to extracellular), encoded by SLC5A6. PMID 10334869, 12603856, 17024033, 9516450.
- pantothenate [extracellular] ⇌ pantothenate [cytosol]. Transport of (R)-Pantothenate, no gene assigned. PMID 21749321.
- 2 Na+ [extracellular] + pantothenate [extracellular] → 2 Na+ [cytosol] + pantothenate [cytosol]. Pantothenate Transport via Sodium Symport, encoded by SLC5A6. PMID 10329687, 10334869, 12646417, 15561972, 9516450.
- PPi [cytosol] ⇌ PPi [mitochondria]. Diphopshate Transporter, Mitochondrial, no gene assigned. added during gap-filling.
- ubiquinol [cytosol] ⇌ ubiquinol [extracellular]. Transport of Ubiquinol into Lymph, no gene assigned. PMID 17482886.
- S-Sulfo-L-Cysteine [cytosol] ⇌ S-Sulfo-L-Cysteine [extracellular]. Secretion of Sulfocysteine into Extracellular Space, no gene assigned. PMID 2621485.
- ubiquinol [mitochondria] ⇌ ubiquinol [cytosol]. Transport of Ubiquinol into Cytosol, no gene assigned.
- ubiquinone [cytosol] ⇌ ubiquinone [mitochondria]. Transport of Ubiquinone into Mitochondria, no gene assigned.
- 4-hydroxyphenylpyruvate [extracellular] ⇌ 4-hydroxyphenylpyruvate [cytosol]. Transport of 3- (4-Hydroxyphenyl)Pyruvate, no gene assigned.
- 4-hydroxyphenylpyruvate [cytosol] + H+ [cytosol] ⇌ 4-hydroxyphenylpyruvate [mitochondria] + H+ [mitochondria]. transport of 4-hydroxyphenylpyruvate (cytosol to mitochondria), no gene assigned.
- 3-methyl-2-oxobutyrate [extracellular] ⇌ 3-methyl-2-oxobutyrate [cytosol]. Transport of 3-Methyl-2-Oxobutanoate, no gene assigned.
- 3-methyl-2-oxobutyrate [cytosol] + H+ [cytosol] → 3-methyl-2-oxobutyrate [mitochondria] + H+ [mitochondria]. 3-Methyl-2-Oxobutanoate Mitochondrial Transport via Proton Symport, no gene assigned. PMID 8428987.
- 3-methyl-2-oxobutyrate [cytosol] ⇌ 3-methyl-2-oxobutyrate [mitochondria]. transport of 3-methyl-2-oxobutyrate (cytosol to mitochondria), no gene assigned.
- 2-oxo-3-methylvalerate [extracellular] ⇌ 2-oxo-3-methylvalerate [cytosol]. Transport of 3-Methyl-2-Oxopentanoate, no gene assigned.
- 2-oxo-3-methylvalerate [cytosol] + H+ [cytosol] → 2-oxo-3-methylvalerate [mitochondria] + H+ [mitochondria]. transport of 2-oxo-3-methylvalerate (cytosol to mitochondria), no gene assigned.
- 4-methyl-2-oxopentanoate [extracellular] ⇌ 4-methyl-2-oxopentanoate [cytosol]. Transport of 4-Methyl-2-Oxopentanoate, no gene assigned.
- 4-methyl-2-oxopentanoate [cytosol] + H+ [cytosol] → 4-methyl-2-oxopentanoate [mitochondria] + H+ [mitochondria]. transport of 4-methyl-2-oxopentanoate (cytosol to mitochondria), no gene assigned.
- 5-methylthioadenosine [extracellular] ⇌ 5-methylthioadenosine [cytosol]. Transport of 5-S-Methyl-5-Thioadenosine, no gene assigned.
- 5-oxoproline [extracellular] + 2 Na+ [extracellular] ⇌ 5-oxoproline [cytosol] + 2 Na+ [cytosol]. Transport of 5-Oxoprolinate, no gene assigned.
- SAH [extracellular] ⇌ SAH [cytosol]. Transport of S-Adenosyl-L-Homocysteine, no gene assigned.
- AICAR [extracellular] ⇌ AICAR [cytosol]. Transport of 5-Amino-1- (5-Phospho-D-Ribosyl)Imidazole-4-Carboxamide (EC 1.1.1.44), no gene assigned.
- anthranilate [extracellular] ⇌ anthranilate [cytosol]. Transport of Anthranilate, no gene assigned.
- N-carbamoyl-L-aspartate [extracellular] ⇌ N-carbamoyl-L-aspartate [cytosol]. Transport of N-Carbamoyl-L-Aspartate, no gene assigned.
- GSH [cytosol] → GSH [peroxisome]. transport of GSH (cytosol to peroxisome), no gene assigned.
- SAM [cytosol] → SAM [mitochondria]. transport of SAM (cytosol to mitochondria), encoded by SLC25A26. PMID 14674884.
- NADPH [cytosol] → NADPH [lysosome]. transport of NADPH (cytosol to lysosome), no gene assigned.
- NADPH [cytosol] ⇌ NADPH [nucleus]. transport of NADPH (cytosol to nucleus), no gene assigned.
- ADP [cytosol] → ADP [lysosome]. transport of ADP (cytosol to lysosome), no gene assigned.
- FAD [cytosol] → FAD [mitochondria]. transport of FAD (cytosol to mitochondria), encoded by SLC25A32. PMID 32166001.
- glyceraldehyde [extracellular] + Na+ [extracellular] ⇌ glyceraldehyde [cytosol] + Na+ [cytosol]. Transport of Glyceraldehyde, no gene assigned.
- XTP [cytosol] ⇌ XTP [extracellular]. transport of XTP (cytosol to extracellular), no gene assigned.
- itaconate [cytosol] ⇌ itaconate [mitochondria]. transport of itaconate (cytosol to mitochondria), no gene assigned.
- itaconate [cytosol] ⇌ itaconate [extracellular]. transport of itaconate (cytosol to extracellular), no gene assigned.
- estriol [cytosol] ⇌ estriol [extracellular]. transport of estriol (cytosol to extracellular), no gene assigned.
- D-arginine [cytosol] ⇌ D-arginine [peroxisome]. transport of D-arginine (cytosol to peroxisome), encoded by PXMP2. PMID 19352492. PXMP2 forms a non-selective pore in the peroxisomal membrane; Pxmp2-/- mice keep part of this permeability (PMID:19352492)
- D-arginine [cytosol] ⇌ D-arginine [extracellular]. transport of D-arginine (cytosol to extracellular), no gene assigned.
- ADP-glucose [cytosol] ⇌ ADP-glucose [extracellular]. transport of ADP-glucose (cytosol to extracellular), no gene assigned.
- ADP-mannose [cytosol] ⇌ ADP-mannose [extracellular]. transport of ADP-mannose (cytosol to extracellular), no gene assigned.
- D-ribulose [cytosol] ⇌ D-ribulose [extracellular]. transport of D-ribulose (cytosol to extracellular), no gene assigned.
- glucose-1,6-bisphosphate [cytosol] ⇌ glucose-1,6-bisphosphate [extracellular]. transport of glucose-1,6-bisphosphate (cytosol to extracellular), no gene assigned.
- hyodeoxycholate [cytosol] ⇌ hyodeoxycholate [extracellular]. transport of hyodeoxycholate (cytosol to extracellular), no gene assigned.
- glycodeoxycholate [cytosol] ⇌ glycodeoxycholate [extracellular]. transport of glycodeoxycholate (cytosol to extracellular), no gene assigned.
- agmatine [cytosol] ⇌ agmatine [extracellular]. transport of agmatine (cytosol to extracellular), encoded by SLC22A2.
- agmatine [cytosol] ⇌ agmatine [mitochondria]. transport of agmatine (cytosol to mitochondria), no gene assigned.
- Fe3+ [extracellular] → Fe3+ [cytosol]. transport of Fe3+ (cytosol to extracellular), encoded by HEPH or SLC40A1.
- H+ [cytosol] + quinidine [extracellular] → H+ [extracellular] + quinidine [cytosol]. transport of quinidine (cytosol to extracellular), encoded by SLC67A1.
- Mg2+ [extracellular] → Mg2+ [cytosol]. transport of Mg2+ (cytosol to extracellular), encoded by SLC41A1 or SLC41A2.
- Cu2+ [extracellular] → Cu2+ [cytosol]. transport of Cu2+ (cytosol to extracellular), encoded by SLC31A1.
- lipoic acid [extracellular] + 2 Na+ [extracellular] → lipoic acid [cytosol] + 2 Na+ [cytosol]. transport of lipoic acid (cytosol to extracellular), encoded by SLC5A6. PMID 9516450, 10329687, 15561972.
- 1,2-diacylglycerol-LD-PE pool [endoplasmic reticulum] → 1,2-diacylglycerol-LD-PE pool [cytosol]. transport of 1,2-diacylglycerol-LD-PE pool (cytosol to endoplasmic reticulum), no gene assigned.
- LacCer pool [endoplasmic reticulum] ⇌ LacCer pool [cytosol]. transport of LacCer pool (cytosol to endoplasmic reticulum), no gene assigned.
- LacCer pool [cytosol] ⇌ LacCer pool [Golgi apparatus]. transport of LacCer pool (cytosol to Golgi apparatus), no gene assigned.
- LacCer pool [cytosol] ⇌ LacCer pool [lysosome]. transport of LacCer pool (cytosol to lysosome), no gene assigned.
- LacCer pool [cytosol] ⇌ LacCer pool [extracellular]. transport of LacCer pool (cytosol to extracellular), no gene assigned.
- LacCer pool [extracellular] → LacCer pool [Golgi apparatus]. Lactosylceramide Endocytosis, no gene assigned.
- LacCer pool [extracellular] → LacCer pool [lysosome]. Lactosylceramide Endocytosis, no gene assigned.
- GSSG [endoplasmic reticulum] ⇌ GSSG [cytosol]. transport of GSSG (cytosol to endoplasmic reticulum), no gene assigned.
- ATP [cytosol] + GSSG [cytosol] + H2O [cytosol] → ADP [cytosol] + GSSG [extracellular] + H+ [cytosol] + Pi [cytosol]. Oxidized Glutathione Irreversible Active Transport (Rbc), no gene assigned. PMID 21749716.
- gpi_sig [endoplasmic reticulum] ⇌ gpi_sig [cytosol]. transport of gpi_sig (cytosol to endoplasmic reticulum), no gene assigned.
- gpi_sig [cytosol] ⇌ gpi_sig [extracellular]. transport of gpi_sig (cytosol to extracellular), no gene assigned.
- m3gacpail_prot heparan sulfate [endoplasmic reticulum] ⇌ m3gacpail_prot heparan sulfate [cytosol]. transport of m3gacpail_prot heparan sulfate (cytosol to endoplasmic reticulum), no gene assigned.
- m3gacpail_prot heparan sulfate [cytosol] ⇌ m3gacpail_prot heparan sulfate [extracellular]. transport of m3gacpail_prot heparan sulfate (cytosol to extracellular), no gene assigned.
- mem2emgacpail_prot heparan sulfate [endoplasmic reticulum] ⇌ mem2emgacpail_prot heparan sulfate [cytosol]. transport of mem2emgacpail_prot heparan sulfate (cytosol to endoplasmic reticulum), no gene assigned.
- mem2emgacpail_prot heparan sulfate [cytosol] ⇌ mem2emgacpail_prot heparan sulfate [extracellular]. transport of mem2emgacpail_prot heparan sulfate (cytosol to extracellular), no gene assigned.
- dem2emgacpail_prot heparan sulfate [endoplasmic reticulum] ⇌ dem2emgacpail_prot heparan sulfate [cytosol]. transport of dem2emgacpail_prot heparan sulfate (cytosol to endoplasmic reticulum), no gene assigned.
- dem2emgacpail_prot heparan sulfate [cytosol] ⇌ dem2emgacpail_prot heparan sulfate [extracellular]. transport of dem2emgacpail_prot heparan sulfate (cytosol to extracellular), no gene assigned.
- dgpi_prot heparan sulfate [endoplasmic reticulum] ⇌ dgpi_prot heparan sulfate [cytosol]. transport of dgpi_prot heparan sulfate (cytosol to endoplasmic reticulum), no gene assigned.
- dgpi_prot heparan sulfate [cytosol] ⇌ dgpi_prot heparan sulfate [extracellular]. transport of dgpi_prot heparan sulfate (cytosol to extracellular), no gene assigned.
- ethanolamine-phosphate [endoplasmic reticulum] ⇌ ethanolamine-phosphate [cytosol]. transport of ethanolamine-phosphate (cytosol to endoplasmic reticulum), no gene assigned.
- ethanolamine-phosphate [extracellular] ⇌ ethanolamine-phosphate [cytosol]. Transport of Ethanolamine Phosphate, no gene assigned.
- L-iduronic acid [cytosol] → L-iduronic acid [extracellular]. transport of L-iduronic acid (cytosol to extracellular), no gene assigned.
- 4-aminobutanal [cytosol] ⇌ 4-aminobutanal [extracellular]. transport of 4-aminobutanal (cytosol to extracellular), no gene assigned.
- alloxan [cytosol] ⇌ alloxan [extracellular]. transport of alloxan (cytosol to extracellular), no gene assigned.
- sphingosine [cytosol] ⇌ sphingosine [extracellular]. transport of sphingosine (cytosol to extracellular), no gene assigned.
- ADP-ribose-2-phosphate [cytosol] ⇌ ADP-ribose-2-phosphate [extracellular]. transport of ADP-ribose-2-phosphate (cytosol to extracellular), no gene assigned.
- G00040 [cytosol] ⇌ G00040 [extracellular]. transport of G00040 (cytosol to extracellular), no gene assigned.
- G00079 [cytosol] ⇌ G00079 [extracellular]. transport of G00079 (cytosol to extracellular), no gene assigned.
- G00082 [cytosol] ⇌ G00082 [extracellular]. transport of G00082 (cytosol to extracellular), no gene assigned.
- G00083 [cytosol] ⇌ G00083 [extracellular]. transport of G00083 (cytosol to extracellular), no gene assigned.
- V3(NeuAc)2-Gb5Cer [cytosol] ⇌ V3(NeuAc)2-Gb5Cer [extracellular]. transport of V3(NeuAc)2-Gb5Cer (cytosol to extracellular), no gene assigned.
- G00086 [cytosol] ⇌ G00086 [extracellular]. transport of G00086 (cytosol to extracellular), no gene assigned.
- homovanillate [cytosol] → homovanillate [extracellular]. transport of homovanillate (cytosol to extracellular), no gene assigned.
- 4-hydroxy-all-trans-retinoate [cytosol] ⇌ 4-hydroxy-all-trans-retinoate [extracellular]. transport of 4-hydroxyretinoic acid (cytosol to extracellular), no gene assigned.
- 3-deoxy-D-glycero-D-galacto-2-nonulosonic acid [cytosol] ⇌ 3-deoxy-D-glycero-D-galacto-2-nonulosonic acid [extracellular]. transport of 3-deoxy-D-glycero-D-galacto-2... (cytosol to extracellular), no gene assigned.
- eumelanin [cytosol] ⇌ eumelanin [extracellular]. transport of eumelanin (cytosol to extracellular), no gene assigned.
- 1,2-diacylglycerol-LD-TAG pool [Golgi apparatus] → 1,2-diacylglycerol-LD-TAG pool [cytosol]. transport of 1,2-diacylglycerol-LD-TAG pool (cytosol to Golgi apparatus), no gene assigned.
- AMP [Golgi apparatus] ⇌ AMP [cytosol]. transport of AMP (cytosol to Golgi apparatus), no gene assigned.
- phosphatidate-LD-PC pool [Golgi apparatus] → phosphatidate-LD-PC pool [cytosol]. transport of phosphatidate-LD-PC pool (cytosol to Golgi apparatus), no gene assigned.
- phosphatidate-LD-PC pool [cytosol] ⇌ phosphatidate-LD-PC pool [mitochondria]. phosphatidate-LD-PC pool transport(Cytosol to Mitochondria), no gene assigned.
- n5m2masn [Golgi apparatus] ⇌ n5m2masn [cytosol]. transport of n5m2masn (cytosol to Golgi apparatus), no gene assigned.
- n5m2masn [cytosol] ⇌ n5m2masn [extracellular]. transport of n5m2masn (cytosol to extracellular), no gene assigned.
- glcnac-alpha-1,4-core 2 [Golgi apparatus] ⇌ glcnac-alpha-1,4-core 2 [cytosol]. transport of glcnac-alpha-1,4-core 2 (cytosol to Golgi apparatus), no gene assigned.
- glcnac-alpha-1,4-core 2 [cytosol] ⇌ glcnac-alpha-1,4-core 2 [extracellular]. transport of glcnac-alpha-1,4-core 2 (cytosol to extracellular), no gene assigned.
- core 5 [Golgi apparatus] ⇌ core 5 [cytosol]. transport of core 5 (cytosol to Golgi apparatus), no gene assigned.
- core 5 [cytosol] ⇌ core 5 [extracellular]. transport of core 5 (cytosol to extracellular), no gene assigned.
- core 7 [Golgi apparatus] ⇌ core 7 [cytosol]. transport of core 7 (cytosol to Golgi apparatus), no gene assigned.
- core 7 [cytosol] ⇌ core 7 [extracellular]. transport of core 7 (cytosol to extracellular), no gene assigned.
- core 8 [Golgi apparatus] ⇌ core 8 [cytosol]. transport of core 8 (cytosol to Golgi apparatus), no gene assigned.
- core 8 [cytosol] ⇌ core 8 [extracellular]. transport of core 8 (cytosol to extracellular), no gene assigned.
- fatty acid pool [lysosome] → fatty acid pool [cytosol]. transport of fatty acid pool (cytosol to lysosome), no gene assigned.
- fatty acid pool [cytosol] → fatty acid pool [extracellular]. transport of fatty acid pool (cytosol to extracellular), no gene assigned.
- fatty acid pool [cytosol] ⇌ fatty acid pool [peroxisome]. fatty acid pool transport (Cytosol to Peroxisome), no gene assigned.
- tetrahydrobiopterin [nucleus] ⇌ tetrahydrobiopterin [cytosol]. transport of tetrahydrobiopterin (cytosol to nucleus), no gene assigned.
- tetrahydrobiopterin [cytosol] ⇌ tetrahydrobiopterin [extracellular]. Transport of 5,6,7,8-Tetrahydrobiopterin, no gene assigned. PMID 24870542.
- glycolate [mitochondria] ⇌ glycolate [cytosol]. transport of glycolate (cytosol to mitochondria), no gene assigned.
- glycolate [cytosol] → glycolate [peroxisome]. transport of glycolate (cytosol to peroxisome), encoded by PXMP2. PMID 19352492. PXMP2 forms a non-selective pore in the peroxisomal membrane; Pxmp2-/- mice keep part of this permeability (PMID:19352492)
- glycolate [cytosol] ⇌ glycolate [extracellular]. Diffusion of Glycolate, no gene assigned.
- indoleacetate [mitochondria] ⇌ indoleacetate [cytosol]. transport of indoleacetate (cytosol to mitochondria), no gene assigned.
- indoleacetate [cytosol] ⇌ indoleacetate [extracellular]. Transport of Indole-3-Acetate, no gene assigned.
- L-1-pyrroline-3-hydroxy-5-carboxylate [mitochondria] ⇌ L-1-pyrroline-3-hydroxy-5-carboxylate [cytosol]. transport of L-1-pyrroline-3-hydroxy-5-carboxylate (cytosol to mitochondria), no gene assigned.
- OAA [peroxisome] ⇌ OAA [cytosol]. transport of OAA (cytosol to peroxisome), encoded by PXMP2. PMID 19352492. PXMP2 forms a non-selective pore in the peroxisomal membrane; Pxmp2-/- mice keep part of this permeability (PMID:19352492)
- H+ [cytosol] + OAA [cytosol] ⇌ H+ [extracellular] + OAA [extracellular]. Transport of Oxaloacetate, Proton Symport, no gene assigned. PMID 10722937.
- deoxycholoyl-CoA [endoplasmic reticulum] ⇌ deoxycholoyl-CoA [cytosol]. transport of deoxycholoyl-CoA (cytosol to endoplasmic reticulum), no gene assigned.
- deoxycholoyl-CoA [cytosol] ⇌ deoxycholoyl-CoA [peroxisome]. transport of deoxycholoyl-CoA (cytosol to peroxisome), no gene assigned.
- dolichol [cytosol] → dolichol [extracellular]. transport of dolichol (cytosol to extracellular), no gene assigned.
- 3-hydroxyanthranilate [extracellular] ⇌ 3-hydroxyanthranilate [cytosol]. Transport of 3-Hydroxyanthranilate, no gene assigned.
- phosphatidate-LD-PC pool [endoplasmic reticulum] → phosphatidate-LD-PC pool [cytosol]. transport of phosphatidate-LD-PC pool (cytosol to endoplasmic reticulum), no gene assigned.
- NADP+ [cytosol] + NADPH [nucleus] ⇌ NADP+ [nucleus] + NADPH [cytosol]. exchange of NADP+ and NADPH (cytosol to nucleus), no gene assigned.
- glycogen [cytosol] ⇌ glycogen [extracellular]. transport of glycogen (cytosol to extracellular), no gene assigned.
- glycophosphatidylinositol-(GPI)-anchored-protein-precursor [endoplasmic reticulum] ⇌ glycophosphatidylinositol-(GPI)-anchored-protein-precursor [cytosol]. transport of glycophosphatidylinositol... (cytosol to endoplasmic reticulum), no gene assigned.
- glycophosphatidylinositol-(GPI)-anchored-protein-precursor [cytosol] ⇌ glycophosphatidylinositol-(GPI)-anchored-protein-precursor [extracellular]. transport of glycophosphatidylinositol... (cytosol to extracellular), no gene assigned.
- (10Z)-heptadecenoic acid [lysosome] → (10Z)-heptadecenoic acid [cytosol]. transport of (10Z)-heptadecenoic acid (cytosol to lysosome), no gene assigned.
- (11Z,14Z)-eicosadienoic acid [lysosome] → (11Z,14Z)-eicosadienoic acid [cytosol]. transport of (11Z,14Z)-eicosadienoic acid (cytosol to lysosome), no gene assigned.
- (11Z,14Z,17Z)-eicosatrienoic acid [lysosome] → (11Z,14Z,17Z)-eicosatrienoic acid [cytosol]. transport of (11Z,14Z,17Z)-eicosatrienoic acid (cytosol to lysosome), no gene assigned.
- (13Z)-eicosenoic acid [lysosome] → (13Z)-eicosenoic acid [cytosol]. transport of (13Z)-eicosenoic acid (cytosol to lysosome), no gene assigned.
- (13Z)-octadecenoic acid [lysosome] → (13Z)-octadecenoic acid [cytosol]. transport of (13Z)-octadecenoic acid (cytosol to lysosome), no gene assigned.
- (13Z,16Z)-docosadienoic acid [lysosome] → (13Z,16Z)-docosadienoic acid [cytosol]. transport of (13Z,16Z)-docosadienoic acid (cytosol to lysosome), no gene assigned.
- (4Z,7Z,10Z,13Z,16Z)-DPA [lysosome] → (4Z,7Z,10Z,13Z,16Z)-DPA [cytosol]. transport of (4Z,7Z,10Z,13Z,16Z)-DPA (cytosol to lysosome), no gene assigned.
- (6Z,9Z)-octadecadienoic acid [lysosome] → (6Z,9Z)-octadecadienoic acid [cytosol]. transport of (6Z,9Z)-octadecadienoic acid (cytosol to lysosome), no gene assigned.
- (6Z,9Z,12Z,15Z,18Z)-TPA [lysosome] → (6Z,9Z,12Z,15Z,18Z)-TPA [cytosol]. transport of (6Z,9Z,12Z,15Z,18Z)-TPA (cytosol to lysosome), no gene assigned.
- (6Z,9Z,12Z,15Z,18Z,21Z)-THA [lysosome] → (6Z,9Z,12Z,15Z,18Z,21Z)-THA [cytosol]. transport of (6Z,9Z,12Z,15Z,18Z,21Z)-THA (cytosol to lysosome), no gene assigned.
- (7Z)-octadecenoic acid [lysosome] → (7Z)-octadecenoic acid [cytosol]. transport of (7Z)-octadecenoic acid (cytosol to lysosome), no gene assigned.
- (7Z)-tetradecenoic acid [lysosome] → (7Z)-tetradecenoic acid [cytosol]. transport of (7Z)-tetradecenoic acid (cytosol to lysosome), no gene assigned.
- (9E)-tetradecenoic acid [lysosome] → (9E)-tetradecenoic acid [cytosol]. transport of (9E)-tetradecenoic acid (cytosol to lysosome), no gene assigned.
- (9Z,12Z,15Z,18Z)-TTA [lysosome] → (9Z,12Z,15Z,18Z)-TTA [cytosol]. transport of (9Z,12Z,15Z,18Z)-TTA (cytosol to lysosome), no gene assigned.